Alternate Carbon and Nitrogen source, Nucleotide Metabolism in an organism or community that the file does not name
Subsystem of CP022561 (sDiegoMart/coralme), a genome-scale metabolic model of an organism or community that the file does not name. It holds 3 reactions and 3 genes.
The model file names no subsystems; reactions are grouped by the subsystem or pathway that their identifiers have in BiGG, VMH, KEGG or MetaCyc, so a group may be only a fragment of its pathway.

- H2O + 5-Hydroxyisourate <=> 5-Hydroxy-2-oxo-4-ureido-2,5-dihydro-1H-imidazole-5-carboxylate in the cytosol. Hydroxyisourate hydrolase (EC 3.5.2.17), encoded by G_PA14_44820 [CHN49_08190]. Rhea 23736, 23737; KEGG R06601; MetaNetX MNXR100652.
- H+ + 5-Hydroxy-2-oxo-4-ureido-2,5-dihydro-1H-imidazole-5-carboxylate => CO2 + Allantoin in the cytosol. 2 oxo 4 hydroxy 4 carboxy 5 ureidoimidazoline decarboxylase  alltn R producing, encoded by G_PA_s0001 [PA_s0001].
- H+ + 5-Hydroxy-2-oxo-4-ureido-2,5-dihydro-1H-imidazole-5-carboxylate => CO2 + Allantoin in the cytosol. 5-Hydroxy-2-oxo-4-ureido-2,5-dihydro-1H-imidazole-5-carboxylate decarboxylase, spontaneous, encoded by G_PA14_44840 [CHN49_08180].